Phenylalanine metabolism in Cutibacterium acnes HL013PA1
Subsystem of AGORA2 Cutibacterium acnes HL013PA1, a genome-scale metabolic model of Cutibacterium acnes HL013PA1, version 2.01. It holds 12 reactions and 17 genes.

- D-Erythrose 4-phosphate + H2O + Phosphoenolpyruvate → 2-Dehydro-3-deoxy-D-arabino-heptonate 7-phosphate + phosphate in the cytosol. 3-deoxy-D-arabino-heptulosonate 7-phosphate synthetase (EC 4.1.2.15), encoded by unknown gene and HMPREF9567_RS04230 and unknown gene.
- 2-Dehydro-3-deoxy-D-arabino-heptonate 7-phosphate → 3-Dehydroquinate + phosphate in the cytosol. 3-dehydroquinate synthase (EC 4.2.3.4), encoded by WP_002517435.1 or HMPREF9567_RS06370 or WP_002516868.1.
- 3-Dehydroquinate → 3-Dehydroshikimate + H2O in the cytosol. 3-dehydroquinate dehydratase, irreversible (EC 4.2.1.10), encoded by HMPREF9567_RS01500 or WP_002514685.1.
- 3-Dehydroshikimate + H+ + NADPH ⇌ NADP+ + Shikimate in the cytosol. shikimate dehydrogenase (EC 1.1.1.25), encoded by HMPREF9567_RS06355 or WP_002524946.1.
- ATP + Shikimate → ADP + H+ + Shikimate 5-phosphate in the cytosol. shikimate kinase (EC 2.7.1.71), encoded by 765069.3.1034_1.peg.
- Phosphoenolpyruvate + Shikimate 5-phosphate ⇌ 5-O-(1-Carboxyvinyl)-3-phosphoshikimate + phosphate in the cytosol. 3-phosphoshikimate 1-carboxyvinyltransferase (EC 2.5.1.19), encoded by 765069.3.944_6.peg.
- 5-O-(1-Carboxyvinyl)-3-phosphoshikimate → chorismate + phosphate in the cytosol. chorismate synthase (EC 4.2.3.5), encoded by 765069.3.1035.peg.
- chorismate → Prephenate in the cytosol. chorismate mutase (EC 5.4.99.5), encoded by 765069.3.2273_10.peg.
- L-Arogenate + Oxaloacetate ⇌ L-aspartate + Prephenate in the cytosol. L-arogenate:2-oxoglutarate aminotransferase (EC 2.6.1.57), encoded by 765069.3.1065_20.peg or 765069.3.1357_21.peg or 765069.3.1358_21.peg or 765069.3.571_17.peg.
- H2O + 2-Hydroxy-6-oxonona-2,4-diene-1,9-dioate → H+ + 2-Oxopent-4-enoate + Succinate in the cytosol. 2-hydroxy-6-ketonona-2,4-dienedioic acid hydrolase (EC 3.7.1.-), encoded by HMPREF9567_RS10205.
- H2O + 2-hydroxy-6-ketononatrienedioate → Fumarate + H+ + 2-Oxopent-4-enoate in the cytosol. 2-hydroxy-6-ketononotrienedioate hydrolase (EC 3.7.1.14), encoded by HMPREF9567_RS10205.
- 2-Oxoglutarate + L-phenylalanine ⇌ L-glutamate + keto-phenylpyruvate in the cytosol. Phenylalanine Transaminase (EC 2.6.1.1, 2.6.1.42, 2.6.1.5, 2.6.1.57, 2.6.1.58, 2.6.1.9), encoded by 765069.3.1065_20.peg or 765069.3.1357_21.peg or 765069.3.1358_21.peg or 765069.3.571_17.peg.

Genes: 765069.3.2273_10.peg, 765069.3.1035.peg, HMPREF9567_RS04230, WP_002517435.1, HMPREF9567_RS06370, WP_002516868.1, HMPREF9567_RS01500, WP_002514685.1, HMPREF9567_RS10205, 765069.3.1065_20.peg, 765069.3.1357_21.peg, 765069.3.1358_21.peg, 765069.3.571_17.peg, 765069.3.944_6.peg, HMPREF9567_RS06355, WP_002524946.1, 765069.3.1034_1.peg